KBase model GCF_000017425.1: genome-scale metabolic model of Bacillus cytotoxicus NVH 391-98

The model has 1359 reactions, 1188 metabolites and 894 genes. Metabolites by compartment: cytosol 1061, extracellular space 127.
The model file names no subsystems; reactions are grouped by the subsystem or pathway that their identifiers have in BiGG, VMH, KEGG or MetaCyc, so a group may be only a fragment of its pathway.

Subsystems (reactions, genes):
- Reactions with no subsystem: 265, 206
- Exchange and demand reactions: 130, 0
- Glycerophospholipid metabolism: 105, 20
- Transport: 82, 96
- Purine metabolism: 59, 44
- Pyrimidine metabolism: 58, 41
- Transport, Inner Membrane: 41, 45
- Fatty acid biosynthesis: 29, 21
- Cysteine and methionine metabolism: 26, 27
- Glycine, serine and threonine metabolism: 25, 34
- Arginine and proline metabolism: 25, 25
- Valine, leucine and isoleucine degradation: 22, 17
- Glycolysis / Gluconeogenesis: 22, 29
- Porphyrin and chlorophyll metabolism: 22, 16
- Fatty acid elongation: 17, 7
- Ubiquinone and other terpenoid-quinone biosynthesis: 16, 12
- Histidine metabolism: 15, 17
- Alanine, aspartate and glutamate metabolism: 15, 19
- Pentose phosphate pathway: 15, 13
- Glyoxylate and dicarboxylate metabolism: 14, 16
- Folate biosynthesis: 13, 10
- Terpenoid backbone biosynthesis: 13, 11
- Propanoate metabolism: 13, 12
- Phenylalanine, tyrosine and tryptophan biosynthesis: 13, 13
- Inorganic Ion Transport and Metabolism: 12, 19
- Oxidative Phosphorylation: 12, 23
- Nicotinate and nicotinamide metabolism: 12, 14
- Citrate cycle (TCA cycle): 11, 10
- Pantothenate and CoA biosynthesis: 11, 11
- Amino sugar and nucleotide sugar metabolism: 11, 11
- Lysine biosynthesis: 9, 7
- Riboflavin metabolism: 9, 6
- Valine, leucine and isoleucine biosynthesis: 9, 7
- Thiamine metabolism: 8, 7
- One carbon pool by folate: 8, 5
- Peptidoglycan biosynthesis: 7, 5
- Alternate Carbon Metabolism: 7, 4
- Tyrosine metabolism: 7, 6
- Pyruvate metabolism: 6, 10
- Streptomycin biosynthesis: 6, 7
- Vitamin B6 metabolism: 6, 6
- Starch and sucrose metabolism: 5, 6
- beta-Alanine metabolism: 5, 8
- Transport, extracellular: 5, 7
- Tryptophan metabolism: 5, 4
- Nitrogen metabolism: 5, 5
- Cofactor and Prosthetic Group Biosynthesis: 4, 8
- Benzoate degradation: 4, 4
- Lysine degradation: 4, 7
- Phenylalanine metabolism: 4, 7
- Fructose and mannose metabolism: 4, 3
- Fatty Acid Degradation: 4, 8
- Butanoate metabolism: 4, 8
- Methane metabolism: 3, 3
- Transport, Vacuolar: 3, 4
- Sulfur metabolism: 3, 2
- D-Alanine metabolism: 3, 3
- Galactose metabolism: 3, 5
- Citric Acid Cycle: 3, 4
- D-Glutamine and D-glutamate metabolism: 3, 3
- Biotin metabolism: 3, 5
- Glycerolipid metabolism: 3, 6
- glycerol-3-phosphate to cytochrome bo oxidase electron transfer: 2, 1
- Ascorbate and aldarate metabolism: 2, 1
- Taurine and hypotaurine metabolism: 2, 2
- Inositol phosphate metabolism: 2, 1
- Phosphonate and phosphinate metabolism: 2, 2
- Carbon fixation in photosynthetic organisms: 2, 2
- Aminobenzoate degradation: 2, 3
- Pentose and glucuronate interconversions: 2, 4
- Transport, periplasmatic: 2, 6
- superpathway of chorismate metabolism: 2, 1
- Glutathione metabolism: 2, 4
- Carbohydrates and related molecules: 2, 3
- adenosylcobalamin biosynthesis II (aerobic): 2, 2
- aerobic respiration I (cytochrome c): 2, 8
- Synthesis and degradation of ketone bodies: 2, 2
- long-chain fatty acid activation: 2, 3
- Biosynthesis of siderophore group nonribosomal peptides: 1, 1
- S-adenosyl-L-methionine cycle I: 1, 1
- (aminomethyl)phosphonate degradation: 1, 1
- Methionine Metabolism: 1, 1
- Cysteine Metabolism: 1, 1
- Purine and Pyrimidine Biosynthesis: 1, 2
- Naphthalene degradation: 1, 2
- poly(ribitol phosphate) wall teichoic acid biosynthesis I (B. subtilis): 1, 1
- glycerol degradation I: 1, 1
- Teichoic acid biosynthesis: 1, 2
- superpathway of phospholipid biosynthesis I (bacteria): 1, 2
- Peptidoglycan Metabolism: 1, 1
- Lipopolysaccharide biosynthesis: 1, 1
- Lipoic acid metabolism: 1, 1
- superoxide radicals degradation: 1, 3
- TCA cycle VII (acetate-producers): 1, 1
- Oxidoreduction of electron transfer metabolites: 1, 12
- rubber biosynthesis: 1, 1
- Alanine and Aspartate Metabolism: 1, 1
- molybdenum cofactor biosynthesis: 1, 1
- heterolactic fermentation: 1, 1
- ATP biosynthesis: 1, 8
- ophiobolin F biosynthesis: 1, 2
- enterobacterial common antigen biosynthesis: 1, 1
- Quinone Biosynthesis: 1, 2
- Methionine and cysteine metabolism: 1, 1
- Valine, leucine, and isoleucine metabolism: 1, 4
- Central Metabolism: 1, 2
- Carbon fixation pathways in prokaryotes: 1, 3
- superpathway of cytosolic glycolysis (plants), pyruvate dehydrogenase and TCA cycle: 1, 2
- Lipopolysaccharide Biosynthesis / Recycling: 1, 2
- Channel-type facilitator: 1, 3
- Styrene degradation: 1, 1
- Nucleotide Metabolism: 1, 1
- arsenic detoxification (mammals): 1, 2
- superpathway of histidine, purine, and pyrimidine biosynthesis: 1, 2
- Transport, Outer Membrane Porin: 1, 1
- sedoheptulose bisphosphate bypass: 1, 1
- Fatty acid activation: 1, 3
- L-lysine biosynthesis I: 1, 0
- Fatty acid synthesis: 1, 0

Biomass reaction GramPositiveBiomass auto biomass: 41.2914 ATP + 0.00793966 NAD + 0.00793966 NADP + 0.00793966 CoA + 0.00793966 FAD + 0.00793966 Pyridoxal phosphate + 0.00793966 S-Adenosyl-L-methionine + 0.261005 L-Glutamate + 0.00793966 Heme + 0.00793966 Mn2+ + 0.409331 Glycine + 0.00793966 Zn2+ + 0.267561 L-Alanine + 0.0424026 GTP + 0.323695 L-Lysine + 0.148326 L-Aspartate + 0.00793966 GSH + 0.00793966 Sulfate + 0.193398 L-Arginine + 0.0261242 CTP + 0.261005 L-Glutamine + 0.216753 L-Serine + 0.00793966 TPP + 0.00793966 Cu2+ + 0.113498 L-Methionine + 0.0282247 UTP + 0.00793966 Ca2+ + 0.0544956 L-Tryptophan + 0.176189 L-Phenylalanine + 41.257 H+ + 0.11104 L-Tyrosine + 0.056954 L-Cysteine + 0.00793966 Tetrahydrofolate + 0.00793966 Cl- + 0.34746 L-Leucine + 0.0172284 dATP + 0.00793966 Putrescine + 0.0819482 L-Histidine + 0.161028 L-Proline + 0.148326 L-Asparagine + 0.00793966 Co2+ + 0.307716 L-Valine + 0.186842 L-Threonine + 0.00793966 Calomide + 0.00793966 10-Formyltetrahydrofolate + 0.00793966 K+ + 0.00793966 Riboflavin + 0.00964895 dGTP + 0.00793966 Mg + 0.00793966 Spermidine + 0.270429 L-Isoleucine + 0.00793966 5-Methyltetrahydrofolate + 0.00964895 dCTP + 0.0172284 TTP + 0.00793966 Siroheme + 0.00180606 Bactoprenyl diphosphate + 0.00793966 Fe2+ + 0.00793966 fe3 + 0.00180606 tcam + 0.00793966 ACP + 0.00793966 2-Demethylmenaquinone 8 + 0.00793966 Menaquinone 8 + 0.00858713 phosphatidylethanolamine dioctadecanoyl + 0.00858713 Phosphatidylglycerol dioctadecanoyl + 0.00793966 Ubiquinone-8 + 0.00180606 Peptidoglycan polymer (n subunits) + 0.00180606 glycerol teichoic acid (n=45), linked, unsubstituted + 0.00180606 glycerol teichoic acid (n=45), linked, D-ala substituted + 0.00180606 glycerol teichoic acid (n=45), linked, glucose substituted + 0.00858713 Diisoheptadecanoylphosphatidylethanolamine + 0.00858713 Dianteisoheptadecanoylphosphatidylethanolamine + 0.00858713 Diisoheptadecanoylphosphatidylglycerol + 0.00858713 Dianteisoheptadecanoylphosphatidylglycerol + 0.00180606 Stearoyllipoteichoic acid (n=24), linked, unsubstituted + 0.00180606 Isoheptadecanoyllipoteichoic acid (n=24), linked, unsubstituted + 0.00180606 Anteisoheptadecanoyllipoteichoic acid (n=24), linked, unsubstituted + 0.00180606 Stearoyllipoteichoic acid (n=24), linked, glucose substituted + 0.00180606 Isoheptadecanoyllipoteichoic acid (n=24), linked, glucose substituted + 0.00180606 Anteisoheptadecanoyllipoteichoic acid (n=24), linked, glucose substituted + 0.00180606 Stearoyllipoteichoic acid (n=24), linked, N-acetyl-D-glucosamine + 0.00180606 Isoheptadecanoyllipoteichoic acid (n=24), linked, N-acetyl-D-glucosamine + 0.00180606 Anteisoheptadecanoyllipoteichoic acid (n=24), linked, N-acetyl-D-glucosamine + 0.00180606 Stearoyllipoteichoic acid (n=24), linked, D-alanine substituted + 0.00180606 Isoheptadecanoyllipoteichoic acid (n=24), linked, D-alanine substituted + 0.00180606 Anteisoheptadecanoyllipoteichoic acid (n=24), linked, D-alanine substituted + 0.00858713 Stearoylcardiolipin (B. subtilis) + 0.00858713 Isoheptadecanoylcardiolipin (B. subtilis) + 0.00858713 Anteisoheptadecanoylcardiolipin (B. subtilis) + Protein biosynthesis + DNA replication + RNA transcription => 45.354 H2O + 41.257 ADP + 41.2491 Phosphate + 0.184901 PPi + 0.00793966 Dimethylbenzimidazole + 0.00793966 Cobinamide + Biomass + 0.00793966 apo-ACP + 0.00722423 Peptidoglycan polymer (n-1 subunits)